KBase model GCF_000025905.1: Exchange and demand reactions
Organism: Coraliomargarita akajimensis DSM 45221
83 reactions.

Boundary reactions, extracellular space, leaves the system: CO2; Gly-Gln; Deoxyuridine; Succinate; Vitamin B12r; Fumarate; Gly-Tyr; Guanosine; Deoxycytidine; Gly-Phe; Amylotriose; ala-L-asp-L; Gly-Cys; Gly-Leu; ala-L-glu-L; Nitrate; Salicin; Sorbitol; Dulcose; D-Mannose; Hg2+; gly-glu-L; Cytidine; Deoxyadenosine; D-Mannitol; Sucrose; met-L-ala-L; Maltose; Nicotinamide ribonucleotide; gly-asn-L; Nitrite; HYXN; Ala-His; Adenosine; Deoxyinosine; Uracil; Deoxyguanosine; Ursin; Uridine; Gly-Met; Xylose; Thymidine; Cys-Gly; Maltohexaose; ala-L-Thr-L; 4-Hydroxy-benzylalcohol; Ala-Gln; Cd2+; Cbl; L-alanylglycine; Inosine; Ala-Leu; gly-pro-L; L-Glutamate; GLUM; gly-asp-L; L-Arabinose; Pb; N-Acetyl-D-glucosamine; TRHL; Vitamin B12; D-Fructose.

Boundary reactions, extracellular space, both ways: Fe2+; Co2+; Zn2+; Mg; Cl-; Mn2+; fe3; D-Glucose; NH3; Na+; Phosphate; Ca2+; K+; O2; H+; H2O; Cu2+; Sulfate.

Boundary reactions, cytosol, leaves the system: glycogen(n-1); S-Adenosyl-4-methylthio-2-oxobutanoate; Biomass.